sucrose degradation VII (sucrose 3-dehydrogenase) in an organism or community that the file does not name
Subsystem of GCA_025147325.1 (dienerlab/2026_strain_course), a genome-scale metabolic model of an organism or community that the file does not name. It holds 3 reactions and 1 gene.

reaction | equation | compartment | EC | gene rule | PMID
ATP:D-fructose 6-phosphotransferase | ATP + D-Fructose -> H+ + ADP + D-fructose-6-phosphate | cytosol | 2.7.1.1, 2.7.1.2 | CP102262_1_1061 | -
ATP:D-fructose 6-phosphotransferase | ATP + D-Fructose -> H+ + ADP + 6-O-phosphonato-beta-D-fructofuranose | cytosol | 2.7.1.1, 2.7.1.2 | CP102262_1_1061 | -
ATP:D-fructose 6-phosphotransferase | ATP + FRUCTOSE -> H+ + ADP + 6-O-phosphonato-beta-D-fructofuranose | cytosol | 2.7.1.1, 2.7.1.2 | CP102262_1_1061 | -